One subsystem of IAI1 (AuReMe/MeneVal), a genome-scale metabolic model of an organism or community that the file does not name: 5 reactions and 9 genes.

1. acyl-CoA synthetase (long-chain-fatty-acid--CoA ligase)
   stearate + CoA + ATP → stearoyl-CoA + AMP + diphosphate  (cytosol)
   Genes: (ECIAI1_1874) or (ECIAI1_2702)

2. 3-oxo-stearoyl-[acyl-carrier protein] synthase
   a palmitoyl-[acp] + a malonyl-[acp] + H+ → CO2 + a soluble [acyl-carrier protein] + a 3-oxooctadecanoyl-[acp]  (cytosol)
   Genes: (ECIAI1_1130) or (ECIAI1_2400) or (ECIAI1_1126)

3. 3-oxo-stearoyl-[acyl-carrier protein] reductase
   a 3-oxooctadecanoyl-[acp] + NADPH + H+ → a (3R)-3-hydroxyoctadecanoyl-[acp] + NADP+  (cytosol)
   Genes: (ECIAI1_1128) or (ECIAI1_1486)

4. beta-hydroxydecanoyl thioester dehydrase
   a (3R)-3-hydroxyoctadecanoyl-[acp] → a (2E)-octadec-2-enoyl-[acp] + H2O  (cytosol)
   Genes: ECIAI1_0995

5. trans-octadec-2-enoyl-[acyl-carrier-protein] reductase
   a (2E)-octadec-2-enoyl-[acp] + NADH + H+ → a stearoyl-[acp] + NAD+  (cytosol)
   Genes: ECIAI1_1313

Genes: ECIAI1_1874, ECIAI1_2702, ECIAI1_1130, ECIAI1_2400, ECIAI1_1126, ECIAI1_1128, ECIAI1_1486, ECIAI1_0995, ECIAI1_1313

Subsystem: stearate biosynthesis II (bacteria and plants)